One subsystem of AGORA2 Streptococcus mutans NFSM1, a genome-scale metabolic model of Streptococcus mutans NFSM1, version 2.01: 7 reactions and 2 genes.

- Fe2+ + Protoporphyrin => 2 H+ + Protoheme in the cytosol. Ferrochelatase, Cytosol, encoded by SMU68_RS03380.
- L-Glutamate 1-semialdehyde <=> 5-Amino-4-oxopentanoate in the cytosol. glutamate-1-semialdehyde aminotransferase (EC 5.4.3.8), no gene assigned.
- 2 5-Amino-4-oxopentanoate => 2 H2O + H+ + Porphobilinogen in the cytosol. Porphobilinogen Synthase (EC 4.2.1.24), no gene assigned.
- H2O + 4 Porphobilinogen => Hydroxymethylbilane + 4 Ammonium in the cytosol. Hydroxymethylbilane Synthase (EC 2.5.1.61, 4.3.1.8), no gene assigned.
- Hydroxymethylbilane => H2O + Uroporphyrinogen III in the cytosol. Uroporphyrinogen-Iii Synthase (EC 4.2.1.75), no gene assigned.
- 4 H+ + Uroporphyrinogen III => 4 CO2 + Coproporphyrinogen III in the cytosol. Uroporphyrinogen Decarboxylase (Uroporphyrinogen Iii) (EC 4.1.1.37), no gene assigned.
- Coproporphyrinogen III + 2 H+ + O2 => 2 CO2 + 2 H2O + Protoporphyrinogen IX in the cytosol. Coproporphyrinogen Oxidase (O2 Required) (EC 1.3.3.3), encoded by SMU68_RS04905.

Subsystem: Heme synthesis